Rubisco shunt in an organism that the file does not name
Subsystem of halo_metacycmodel_80 (Halo-GEM), a genome-scale metabolic model of an organism that the file does not name. It holds 8 reactions and 8 genes.

reaction | equation | compartment | EC | gene rule | PMID
2,3-bisphosphoglycerate-independent phosphoglycerate mutase;2,3-bisphosphoglycerate-dependent phosphoglycerate mutase;cofactor-independent phosphoglycerate mutase | 2-phospho-D-glycerate <-> 3-phospho-D-glycerate | system | 5.4.2.12 | g1959 | -
enolase;phosphoglycerate enolase;phosphopyruvate hydratase | 2-phospho-D-glycerate <-> phosphoenolpyruvate + H2O | system | 4.2.1.11 | g2690 | -
pyruvate kinase | ADP + phosphoenolpyruvate + H+ -> ATP + pyruvate | system | 2.7.1.40 | g1087 or g3400 | -
transketolase;D-fructose 6-phosphate:D-glyceraldehyde-3-phosphate glycolaldehydetransferase | D-erythrose 4-phosphate + D-xylulose 5-phosphate <-> beta-D-fructofuranose 6-phosphate + D-glyceraldehyde 3-phosphate | system | 2.2.1.1 | g1982 | -
transaldolase | Sedoheptulose7-phosphate + D-glyceraldehyde 3-phosphate <-> D-erythrose 4-phosphate + beta-D-fructofuranose 6-phosphate | system | 2.2.1.2 | g3263 | -
transketolase;sedoheptulose-7-phosphate:D-glyceraldehyde-3-phosphate glycoaldehyde transferase | Sedoheptulose7-phosphate + D-glyceraldehyde 3-phosphate <-> ribose-5-phosphate + D-xylulose 5-phosphate | system | 2.2.1.1 | g1982 | -
ribose-5-phosphate isomerase;ribose-5-phosphate isomerase A;ribose 5-phosphate isomerase | ribose-5-phosphate <-> D-ribulose 5-phosphate | system | 5.3.1.6 | g1947 | -
ribulose-phosphate 3-epimerase;ribulose phosphate 3-epimerase;pentose-5-phosphate 3-epimerase | D-ribulose 5-phosphate <-> D-xylulose 5-phosphate | system | 5.1.3.1 | g3197 | -

Genes: g1959, g1982, g2690, g3197, g1947, g3263, g1087, g3400